AAA028N15Balanced (celawson87/reverseEcology): Menaquinone and Phylloquinone Biosynthesis
Organism: an organism or community that the file does not name
4 reactions and 3 genes.

reaction | equation | compartment | EC | gene rule | PMID
2-succinyl-5-enolpyruvyl-6-hydroxy-3-cyclohexene-1-carboxylate | H+ + Isochorismate + 2-Oxoglutarate → CO2 + 2-Succinyl-5-enolpyruvyl-6-hydroxy-3-cyclohexene-1-carboxylate | cytoplasm | 2.2.1.9 | kb|g.236167.CDS.93 | -
O-Succinylbenzoate:CoA ligase (AMP-forming) | CoA + H+ + ATP + Succinylbenzoate → PPi + AMP + Succinylbenzoyl-CoA | cytoplasm | 6.2.1.26 | kb|g.236167.CDS.90 | -
rxn05024 | H+ + Succinylbenzoyl-CoA → H2O + 1,4-Dihydroxy-2-naphthoyl-CoA | cytoplasm | 4.1.3.36 | kb|g.236167.CDS.91 | -
O-Succinylbenzoyl-CoA 1,4-dihydroxy-2-naphthoate-lyase | Succinylbenzoyl-CoA → CoA + 1-4-Dihydroxy-2-naphthoate | cytoplasm | 4.1.3.36 | kb|g.236167.CDS.91 | -

Genes: kb|g.236167.CDS.93, kb|g.236167.CDS.91, kb|g.236167.CDS.90